16bestgem Ectocarpus sp7: 6-hydroxymethyl-dihydropterin diphosphate biosynthesis III (Chlamydia)
Organism: Ectocarpus
3 reactions and 8 genes.

- 4 H2O + GTP => 3 H+ + 2 phosphate + 2,5-diamino-6-(5-phospho-D-ribosylamino)pyrimidin-4(3H)-one + formate in the cytosol. GTP 7,8-8,9-dihydrolase (pyrophosphate-forming), encoded by (Ec_02_005710_1) or (Ec_07_005770_1) or (Ec_01_011850_1) or (Ec_05_004210_1) or (Ec_27_004040_1) or (Ec_22_000270_1).
- D-erythro-7,8-dihydroneopterin => glycolaldehyde + 6-(hydroxymethyl)-7,8-dihydropterin in the cytosol. 2-Amino-4-hydroxy-6-(D-erythro-1,2,3-trihydroxypropyl)-7,8-, encoded by Ec_12_000230_2 and Ec_12_000230_1.
- 6-(hydroxymethyl)-7,8-dihydropterin + ATP => H+ + (7,8-dihydropterin-6-yl)methyl diphosphate + AMP in the cytosol. ATP:2-amino-4-hydroxy-6-hydroxymethyl-7,8-dihydropteridine, encoded by Ec_12_000230_2 and Ec_12_000230_1.

Genes: Ec_02_005710_1, Ec_07_005770_1, Ec_01_011850_1, Ec_05_004210_1, Ec_27_004040_1, Ec_22_000270_1, Ec_12_000230_2, Ec_12_000230_1